Exchange and demand reactions in an organism or community that the file does not name
Subsystem of 1496.5993.PATRIC.KEGGprot.bhi (csbl/cdifficile_diet_interactions), a genome-scale metabolic model of an organism or community that the file does not name. It holds 48 reactions.

Boundary reactions, extracellular, both ways: Mn2+; Nitrate; Co2+; L-Lysine; L-Isoleucine; Sulfite; L-Histidine; Ca2+; Riboflavin; L-Phenylalanine; PAN; Sucrose; K+; L-Arginine; L-Leucine; Nitrite; L-Glutamate; BIOT; Trithionate; L-Tyrosine; Pyridoxol; Nicotinamide; Cytosine; L-Valine; HYXN; Folate; Mg; Na+; L-Tryptophan; Phosphate; L-Methionine; L-Proline; Cl-; Fe2+; Ubiquinol-8; H+; H2O; D-mannose-6-phosphate; L-Alanine; L-Asparagine; L-Aspartate; L-Cysteine; L-Glutamine; Glycine; L-Serine; L-Threonine; D-Glucose.
Boundary reactions, cytosol, leaves the system: Biomass.